aerobic_state (tracykuper/mimics): Pentose phosphate pathway
Organism: Pseudomonas aeruginosa UCBPP-PA14
6 reactions and 5 genes.

1. ribose-5-phosphate isomerase, EC 5.3.1.6
   D-Ribulose5-phosphate => ribose-5-phosphate  (default)
   Genes: rpiA

2. phosphoribosylpyrophosphate synthetase, EC 2.7.6.1
   ATP + ribose-5-phosphate => AMP + PRPP  (default)
   Genes: prs

3. transketolase, EC 2.2.1.1
   Glyceraldehyde3-phosphate + Sedoheptulose7-phosphate => ribose-5-phosphate + D-Xylulose5-phosphate  (default)
   Genes: tktA

4. Ribulose 5-phosphate 3-epimerase, EC 5.1.3.1
   D-Xylulose5-phosphate => D-Ribulose5-phosphate  (default)
   Genes: rpe

5. Transketolase, EC 2.2.1.1
   D-fructose-6-phosphate + Glyceraldehyde3-phosphate => D-Xylulose5-phosphate + D-Erythrose4-phosphate  (default)
   Genes: tktA

6. transaldolase, EC 2.2.1.2
   D-fructose-6-phosphate + D-Erythrose4-phosphate => Glyceraldehyde3-phosphate + Sedoheptulose7-phosphate  (default)
   Genes: tal